One subsystem of 714.700 (emmamglass/ProbioticsAndWomensHealth), a genome-scale metabolic model of Aggregatibacter actinomycetemcomitans: 41 reactions and 19 genes.
The model file names no subsystems; reactions are grouped by the subsystem or pathway that their identifiers have in BiGG, VMH, KEGG or MetaCyc, so a group may be only a fragment of its pathway.
Gene identifiers with a prefix, such as bgm:CAL15_20670, appear to be sequence matches in KEGG and can belong to other species.

- Palmitate + ATP + CoA => Palmitoyl-CoA + PPi + AMP + H+ in the cytosol. Acyl-Coenzyme A Ligase (EC 6.2.1.3), encoded by bgm:CAL15_20670 or aao:ANH9381_2051 or phc:BBI08_02470 or aat:D11S_2125.
- (R)-3-Hydroxyoctanoyl-[acyl-carrier protein] <=> (2E)-Octenoyl-[acp] + H2O in the cytosol. Fatty-Acid Synthase (EC 2.3.1.85, 2.3.1.86, 4.2.1.58), encoded by aat:D11S_1428 or aat:D11S_0251.
- NADPH + H+ + (2E)-Octenoyl-[acp] <=> NADP + Octanoyl-ACP in the cytosol. Enoyl-[Acyl-Carrier-Protein] Reductase (Nadph) (N-C8:0) (EC 1.3.1.10, 1.3.1.39, 2.3.1.85), encoded by aat:D11S_1076.
- Octanoyl-ACP + Malonyl-acyl-carrierprotein- <=> 3-oxodecanoyl-acp + CO2 + ACP in the cytosol. 3-oxo-decanoyl-[acyl-carrier protein] synthase (EC 2.3.1.179, 2.3.1.180, 2.3.1.41), encoded by aao:ANH9381_0856 or aok:A3BBH6_12050 or aat:D11S_0525 or aat:D11S_0844 or mfla:GO485_08230.
- NADP + (R)-3-Hydroxydecanoyl-[acyl-carrier protein] <=> NADPH + H+ + 3-oxodecanoyl-acp in the cytosol. (3R)-3-Hydroxydecanoyl-[acyl-carrier-protein]:NADP+ oxidoreductase (EC 1.1.1.100, 2.3.1.85, 2.3.1.86), encoded by aah:CF65_00269 or aat:D11S_0526.
- Butyryl-ACP + Malonyl-acyl-carrierprotein- <=> 3-Oxohexanoyl-[acp] + ACP + CO2 in the cytosol. 3-oxo-hexanoyl-[acyl-carrier protein] synthase (EC 2.3.1.179, 2.3.1.180, 2.3.1.41), encoded by aao:ANH9381_0856 or aok:A3BBH6_12050 or aat:D11S_0525 or aat:D11S_0844 or mfla:GO485_08230.
- NADP + D-3-Hydroxyhexanoyl-[acp] <=> NADPH + 3-Oxohexanoyl-[acp] in the cytosol. 3-Hydroxyhexanoyl-[Acyl-Carrier Protein] Reductase (EC 1.1.1.100, 2.3.1.85, 2.3.1.86), encoded by aah:CF65_00269 or aat:D11S_0526.
- Myristoyl-ACP + Malonyl-acyl-carrierprotein- <=> 3-oxohexadecanoyl-acp + CO2 + ACP in the cytosol. 3-oxoacyl-[acyl-carrier-protein] synthase (EC 2.3.1.179, 2.3.1.180, 2.3.1.41), encoded by aao:ANH9381_0856 or aok:A3BBH6_12050 or aat:D11S_0525 or aat:D11S_0844 or mfla:GO485_08230.
- NADP + 2 H+ + R-3-hydroxypalmitoyl-acyl-carrierprotein- <=> NADPH + 3-oxohexadecanoyl-acp in the cytosol. (3R)-3-Hydroxypalmitoyl-[acyl-carrier-protein]:NADP+ oxidoreductase (EC 1.1.1.100, 2.3.1.85, 2.3.1.86), encoded by aah:CF65_00269 or aat:D11S_0526.
- Dodecanoyl-ACP + Malonyl-acyl-carrierprotein- <=> 3-oxotetradecanoyl-acp + CO2 + ACP in the cytosol. Beta-Ketoacyl-Acp Synthetase (EC 2.3.1.179, 2.3.1.180, 2.3.1.41), encoded by aao:ANH9381_0856 or aok:A3BBH6_12050 or aat:D11S_0525 or aat:D11S_0844 or mfla:GO485_08230.
- NADP + HMA <=> NADPH + 3-oxotetradecanoyl-acp in the cytosol. 3-Oxo-Meristoyl-[Acyl-Carrier Protein] Reductase (EC 1.1.1.100, 2.3.1.85, 2.3.1.86), encoded by aah:CF65_00269 or aat:D11S_0526.
- Hexanoyl-ACP + H+ + Malonyl-acyl-carrierprotein- <=> 3-oxooctanoyl-acp + CO2 + ACP in the cytosol. 3-oxo-octanoyl-[acyl-carrier protein] synthase (EC 2.3.1.179, 2.3.1.180, 2.3.1.41), encoded by aao:ANH9381_0856 or aok:A3BBH6_12050 or aat:D11S_0525 or aat:D11S_0844 or mfla:GO485_08230.
- NADP + (R)-3-Hydroxyoctanoyl-[acyl-carrier protein] <=> NADPH + H+ + 3-oxooctanoyl-acp in the cytosol. (3R)-3-Hydroxyoctanoyl-[acyl-carrier-protein]:NADP+ oxidoreductase (EC 1.1.1.100, 2.3.1.85, 2.3.1.86), encoded by aah:CF65_00269 or aat:D11S_0526.
- Acetyl-ACP + Malonyl-acyl-carrierprotein- <=> Acetoacetyl-ACP + CO2 + ACP in the cytosol. Acetoacetyl-[Acyl-Carrier Protein] Synthase (EC 2.3.1.179, 2.3.1.180, 2.3.1.41), encoded by aao:ANH9381_0856 or aok:A3BBH6_12050 or aat:D11S_0525 or aat:D11S_0844 or mfla:GO485_08230.
- NADP + (R)-3-Hydroxybutanoyl-[acyl-carrier protein] <=> NADPH + Acetoacetyl-ACP in the cytosol. (3R)-3-Hydroxybutanoyl-[acyl-carrier protein]:NADP+ oxidoreductase (EC 1.1.1.100, 2.3.1.85, 2.3.1.86), encoded by aah:CF65_00269 or aat:D11S_0526.
- Decanoyl-ACP + Malonyl-acyl-carrierprotein- <=> 3-oxododecanoyl-acp + CO2 + ACP in the cytosol. 3-oxo-dodecanoyl-[acyl-carrier protein] synthase (EC 2.3.1.179, 2.3.1.180, 2.3.1.41), encoded by aao:ANH9381_0856 or aok:A3BBH6_12050 or aat:D11S_0525 or aat:D11S_0844 or mfla:GO485_08230.
- NADP + D-3-Hydroxydodecanoyl-[acp] <=> NADPH + 3-oxododecanoyl-acp in the cytosol. 3-Oxo-Dodecanoyl-[Acyl-Carrier Protein] Reductase (EC 1.1.1.100, 2.3.1.85, 2.3.1.86), encoded by aah:CF65_00269 or aat:D11S_0526.
- hexadecanoyl-acp + H+ + Malonyl-acyl-carrierprotein- <=> 3-Oxostearoyl-[acp] + CO2 + ACP in the cytosol. 3-Oxoacyl-[Acyl-Carrier-Protein] Synthase Homolog (EC 2.3.1.-, 2.3.1.179, 2.3.1.41), encoded by aao:ANH9381_0856 or aok:A3BBH6_12050 or aat:D11S_0525 or aat:D11S_0844 or mfla:GO485_08230.
- H+ + Malonyl-CoA + ACP <=> CoA + Malonyl-acyl-carrierprotein- in the cytosol. FabD (EC 2.3.1.39, 2.3.1.85, 2.3.1.86), encoded by aao:ANH9381_0333.
- Acetyl-CoA + ACP <=> CoA + Acetyl-ACP in the cytosol. acetyl-CoA:[acyl-carrier-protein] S-acetyltransferase (EC 2.3.1.179, 2.3.1.180, 2.3.1.38), no gene assigned.
- NAD + Octanoyl-ACP <=> NADH + H+ + (2E)-Octenoyl-[acp] in the cytosol. Trans Oct-2-Enoyl-[Acp] Reductase (EC 1.3.1.9, 2.3.1.86), encoded by aat:D11S_1076.
- D-3-Hydroxyhexanoyl-[acp] <=> (2E)-Hexenoyl-[acp] + H2O in the cytosol. Fatty-Acid Synthase (EC 2.3.1.85, 2.3.1.86, 4.2.1.58), encoded by aat:D11S_1428 or aat:D11S_0251.
- NADPH + H+ + (2E)-Hexenoyl-[acp] <=> NADP + Hexanoyl-ACP in the cytosol. Enoyl-[Acyl-Carrier-Protein] Reductase (Nadph) (N-C6:0) (EC 1.3.1.10, 1.3.1.39, 2.3.1.85), encoded by aat:D11S_1076.
- NAD + Hexanoyl-ACP <=> NADH + H+ + (2E)-Hexenoyl-[acp] in the cytosol. Trans Hex-2-Enoyl-[Acp]-Reductase (EC 1.3.1.9, 2.3.1.86), encoded by aat:D11S_1076.
- (R)-3-Hydroxydecanoyl-[acyl-carrier protein] <=> H2O + H+ + (2E)-Decenoyl-[acp] in the cytosol. Fatty-Acid Synthase (EC 2.3.1.85, 2.3.1.86, 4.2.1.58), encoded by aat:D11S_1428 or aat:D11S_0251.
- (2E)-Decenoyl-[acp] <=> cis-3-Decenoyl-[acyl-carrier protein] in the cytosol. decenoyl-[acyl-carrier-protein] delta2-trans-delta3-cis-isomerase (EC 5.3.3.14), encoded by aat:D11S_1428.
- NAD + Decanoyl-ACP <=> NADH + 2 H+ + (2E)-Decenoyl-[acp] in the cytosol. 2enoyl-acp reductase (c10:0) (EC 1.3.1.9, 2.3.1.86), encoded by aat:D11S_1076.
- NADPH + 2 H+ + (2E)-Decenoyl-[acp] <=> NADP + Decanoyl-ACP in the cytosol. Enoyl-[Acyl-Carrier-Protein] Reductase (Nadph) (N-C10:0) (EC 1.3.1.10, 2.3.1.85), encoded by aat:D11S_1076.
- (R)-3-Hydroxybutanoyl-[acyl-carrier protein] <=> But-2-enoyl-[acyl-carrier protein] + H2O in the cytosol. Crotonoyl-[Acyl-Carrier-Protein] Hydratase (EC 4.2.1.58), encoded by aat:D11S_1428 or aat:D11S_0251.
- NAD + Butyryl-ACP <=> NADH + 2 H+ + But-2-enoyl-[acyl-carrier protein] in the cytosol. 2enoyl-acp reductase (c4:0) (EC 1.3.1.9, 2.3.1.86), encoded by aat:D11S_1076.
- NADPH + 2 H+ + But-2-enoyl-[acyl-carrier protein] <=> NADP + Butyryl-ACP in the cytosol. Enoyl-[Acyl-Carrier-Protein] Reductase (Nadph) (N-C4:0) (EC 1.3.1.10), encoded by aat:D11S_1076.
- D-3-Hydroxydodecanoyl-[acp] <=> (2E)-Dodecenoyl-[acp] + H2O in the cytosol. Fatty-Acid Synthase (EC 2.3.1.85, 2.3.1.86, 4.2.1.58), encoded by aat:D11S_1428 or aat:D11S_0251.
- NAD + Dodecanoyl-ACP <=> NADH + 2 H+ + (2E)-Dodecenoyl-[acp] in the cytosol. Trans Dodec-2-Enoyl-[Acp] Reductase (EC 1.3.1.9, 2.3.1.86), encoded by aat:D11S_1076.
- NADPH + 2 H+ + (2E)-Dodecenoyl-[acp] <=> NADP + Dodecanoyl-ACP in the cytosol. Enoyl-[Acyl-Carrier-Protein] Reductase (Nadph) (N-C12:0) (EC 1.3.1.10, 1.3.1.39, 2.3.1.85), encoded by aat:D11S_1076.
- HMA <=> (2E)-Tetradecenoyl-[acp] + H2O in the cytosol. Fatty-Acid Synthase (EC 2.3.1.85, 2.3.1.86, 4.2.1.59), encoded by aat:D11S_1428 or aat:D11S_0251.
- NAD + Myristoyl-ACP <=> NADH + 2 H+ + (2E)-Tetradecenoyl-[acp] in the cytosol. C-acyltransferase(decarboxylating, oxoacyl- and enoyl-reducing) (EC 1.3.1.9, 2.3.1.86), encoded by aat:D11S_1076.
- NADP + Myristoyl-ACP <=> NADPH + 2 H+ + (2E)-Tetradecenoyl-[acp] in the cytosol. C-acyltransferase(decarboxylating, oxoacyl- and enoyl-reducing and (EC 1.3.1.10, 2.3.1.85), encoded by aat:D11S_1076.
- R-3-hydroxypalmitoyl-acyl-carrierprotein- + 2 H+ <=> (2E)-Hexadecenoyl-[acp] + H2O in the cytosol. Fatty-Acid Synthase (EC 2.3.1.85, 2.3.1.86, 4.2.1.61), encoded by aat:D11S_1428 or aat:D11S_0251.
- NADPH + H+ + (2E)-Hexadecenoyl-[acp] <=> NADP + hexadecanoyl-acp in the cytosol. Hexadecanoyl-[Acyl-Carrier Protein:Malonyl-Coa (EC 1.3.1.10, 2.3.1.85), encoded by aat:D11S_1076.
- NAD + hexadecanoyl-acp <=> NADH + H+ + (2E)-Hexadecenoyl-[acp] in the cytosol. 2enoyl-acp reductase (c16:0) (EC 1.3.1.9, 2.3.1.86), encoded by aat:D11S_1076.
- ATP + Acetyl-CoA + H2CO3 => Malonyl-CoA + ADP + Phosphate + H+ in the cytosol. ACCOACr (EC 6.4.1.2), encoded by aat:D11S_1181 or aao:ANH9381_0278 or aat:D11S_1289 or aat:D11S_2090.

Genes: bgm:CAL15_20670, aao:ANH9381_2051, phc:BBI08_02470, aat:D11S_2125, aao:ANH9381_0856, aok:A3BBH6_12050, aat:D11S_0525, aat:D11S_0844, mfla:GO485_08230, aat:D11S_1428, aat:D11S_0251, aat:D11S_1181, aao:ANH9381_0278, aat:D11S_1289, aat:D11S_2090, aao:ANH9381_0333, aah:CF65_00269, aat:D11S_0526, aat:D11S_1076

Subsystem: Fatty acid biosynthesis